# Nitrogen metabolism - Pseudomonas putida F1
KEGG pathway ppf00910
Organism: Pseudomonas putida F1 (Prokaryotes > Bacteria > other Gammaproteobacteria > Pseudomonas)
Projected from a reference pathway through KEGG orthologs, so not all of it need apply to this organism.
Class: Metabolism > Energy metabolism

Reactions
  Nitrite => Ammonia. Ammonia + 3 NAD+ + 2 H2O <=> Nitrite + 3 NADH + 3 H+ (R00787, EC 1.7.1.15). Catalysed by nitrite reductase (NADH) large subunit: Pput_4015; nitrite reductase (NADH) small subunit: Pput_4014.
  Carbamoyl phosphate => Carbamate. ATP + Carbamate <=> ADP + Carbamoyl phosphate (R01395, EC 2.7.2.2). Catalysed by carbamate kinase: Pput_1036.
  Ammonia => L-Glutamine. ATP + L-Glutamate + Ammonia <=> ADP + Orthophosphate + L-Glutamine (R00253, EC 6.3.1.2). Catalysed by glutamine synthetase: Pput_4920, Pput_1342, Pput_3559, Pput_2566, Pput_5091, Pput_1455, Pput_5090, Pput_5208.
  L-Glutamate <=> Ammonia. L-Glutamate + NAD+ + H2O <=> 2-Oxoglutarate + Ammonia + NADH + H+ (R00243, EC 1.4.1.2). Catalysed by glutamate dehydrogenase: Pput_3660.
  L-Glutamate <=> Ammonia. L-Glutamate + NADP+ + H2O <=> 2-Oxoglutarate + Ammonia + NADPH + H+ (R00248, EC 1.4.1.13, 1.4.1.4). Catalysed by glutamate dehydrogenase (NADP+): Pput_0706; glutamate synthase (NADPH) large chain: Pput_4949; glutamate synthase (NADPH) small chain: Pput_4948.
  L-Glutamine => L-Glutamate. 2 L-Glutamate + NADP+ <=> L-Glutamine + 2-Oxoglutarate + NADPH + H+ (R00114, EC 1.4.1.13). Catalysed by glutamate synthase (NADPH) large chain: Pput_4949; glutamate synthase (NADPH) small chain: Pput_4948.
  CO2 => HCO3-. HCO3- + H+ <=> CO2 + H2O (R10092, EC 4.2.1.1). Catalysed by carbonic anhydrase: Pput_0115.
  HCO3- + Cyanate => Carbamate. Cyanate + H+ + HCO3- <=> CO2 + Carbamate (R03546, EC 4.2.1.104). Catalysed by cyanate lyase: Pput_3239.
  2-Nitropropane => Nitrite. Ethylnitronate + Oxygen + Reduced FMN <=> Acetaldehyde + Nitrite + FMN + H2O (R00025, EC 1.13.12.16). Catalysed by nitronate monooxygenase: Pput_1943, Pput_0463.

Other genes on the map
  Pput_3648: nitrite transporter [K02575]
